1235829.3 (emmamglass/PATHGENN): Drug metabolism - cytochrome P450
Organism: Streptococcus pyogenes A20
4 reactions and 4 genes.
The model file names no subsystems; reactions are grouped by the subsystem or pathway that their identifiers have in BiGG, VMH, KEGG or MetaCyc, so a group may be only a fragment of its pathway.
Gene identifiers with a prefix, such as std:SPPN_10495, appear to be sequence matches in KEGG and can belong to other species.

1. 2-phenyl-1,3-propanediol monocarbamate:NAD+ oxidoreductase, EC 1.1.1.1
   2-Phenyl-1,3-propanediol monocarbamate + NAD <=> 3-Carbamoyl-2-phenylpropionaldehyde + NADH + H+  (cytosol)
   Genes: std:SPPN_10495 or spy:SPy_0044

2. 4-hydroxy-5-phenyltetrahydro-1,3-oxazin-2-one:NAD+ oxidoreductase, EC 1.1.1.1
   4-Hydroxy-5-phenyltetrahydro-1,3-oxazin-2-one + NAD => 5-Phenyl-1,3-oxazinane-2,4-dione + NADH + H+  (cytosol)
   Genes: std:SPPN_10495 or spy:SPy_0044

3. alcophosphamide:NAD+ oxidoreductase, EC 1.1.1.1
   Aldophosphamide + NADH + H+ <=> Alcophosphamide + NAD  (cytosol)
   Genes: std:SPPN_10495 or spy:SPy_0044

4. 4-Glutathionyl Cyclophosphamide Hydrolase, EC 2.5.1.18
   GSH + Aldophosphamide <=> 4-Glutathionyl cyclophosphamide + H2O  (cytosol)
   Genes: sar:SAR0971 or spy:SPy_0917

Genes: std:SPPN_10495, spy:SPy_0044, sar:SAR0971, spy:SPy_0917